One subsystem of KBase model GCF_000218565.1, a genome-scale metabolic model of Afipia carboxidovorans OM5: 9 reactions and 9 genes.
The model file names no subsystems; reactions are grouped by the subsystem or pathway that their identifiers have in BiGG, VMH, KEGG or MetaCyc, so a group may be only a fragment of its pathway.

- NAD + NADPH <=> NADH + NADP in the cytosol. NADPH:NAD+ oxidoreductase (B-specific) (EC 1.6.1.1, 1.6.1.2, 1.6.1.3), encoded by (OCA5_RS14450 and OCA5_RS14445) or OCA5_RS14440.
- ATP + NAD <=> NADP + ADP + H+ in the cytosol. ATP:NAD+ 2'-phosphotransferase (EC 2.7.1.23), encoded by OCA5_RS11925.
- O2 + L-Aspartate => H2O2 + H+ + Iminoaspartate in the cytosol. L-aspartate:oxygen oxidoreductase (EC 1.4.3.16), encoded by OCA5_RS05760.
- Glycerone-phosphate + Iminoaspartate => 2 H2O + Phosphate + Quinolinate in the cytosol. glycerone phosphate:iminosuccinate alkyltransferase (cyclizing) (EC 2.5.1.72), encoded by OCA5_RS05765.
- H+ + PRPP + Quinolinate => CO2 + PPi + Nicotinate ribonucleotide in the cytosol. Nicotinate-nucleotide:pyrophosphate phosphoribosyltransferase (carboxylating) (EC 2.4.2.19), encoded by OCA5_RS05755.
- ATP + Nicotinate ribonucleotide <=> PPi + Deamido-NAD in the cytosol. ATP:nicotinamide-nucleotide adenylyltransferase (EC 2.7.7.1, 2.7.7.18), encoded by OCA5_RS16755.
- H2O + ATP + L-Glutamine + Deamido-NAD => NAD + PPi + AMP + L-Glutamate + 2 H+ in the cytosol. Deamido-NAD+:L-glutamine amido-ligase (AMP-forming) (EC 6.3.5.1), encoded by OCA5_RS07750.
- ATP + NH3 + Deamido-NAD => NAD + PPi + AMP + 2 H+ in the cytosol. deamido-NAD+:ammonia ligase (AMP-forming) (EC 6.3.1.5, 6.3.5.1), encoded by OCA5_RS07750.
- PRPP + Niacin => PPi + Nicotinate ribonucleotide in the cytosol. Nicotinate D-ribonucleotide:diphosphate phosphoribosyltransferase (EC 2.4.2.11), no gene assigned.

Subsystem: Nicotinate and nicotinamide metabolism